One subsystem of AGORA2 Staphylococcus aureus subsp aureus E1410, a genome-scale metabolic model of Staphylococcus aureus subsp aureus E1410, version 2.01: 5 reactions and 7 genes.

1. Acetoacetyl Coenzyme A:Acetate Coa-Transferase, EC 6.2.1.16
   Acetoacetate + ATP + CoA => Acetoacetyl-CoA + AMP + Diphosphate  (cytosol)
   Genes: unknown gene and (SADG_RS09845 or SADG_RS07795 or SADG_RS08015)

2. 2-Oxobutanoate formate lyase, EC 2.3.1.54
   2-Oxobutanoate + CoA => Formate + Propanoyl-CoA  (cytosol)
   Genes: SADG_RS07975

3. Phosphate acetyltransferase, EC 2.3.1.8
   phosphate + Propanoyl-CoA => CoA + Propanoyl phosphate  (cytosol)
   Genes: SADG_RS09910

4. Propionate kinase, EC 2.7.2.1
   ADP + Propanoyl phosphate <=> ATP + Propionate  (cytosol)
   Genes: SADG_RS15315

5. Acetate Coenzyme A Ligase (ADP-Forming), EC 6.2.1.13
   ATP + CoA + Propionate => ADP + phosphate + Propanoyl-CoA  (cytosol)
   Genes: SADG_RS15425 and unknown gene

Genes: SADG_RS09845, SADG_RS07795, SADG_RS08015, SADG_RS15425, SADG_RS07975, SADG_RS15315, SADG_RS09910

Subsystem: Propanoate metabolism